Cytophaga hutchinsonii ATCC 33406 (ModelSEED/ProjectNotebooks): Folate biosynthesis
Organism: Cytophaga hutchinsonii ATCC 33406
16 reactions and 14 genes.
The model file names no subsystems; reactions are grouped by the subsystem or pathway that their identifiers have in BiGG, VMH, KEGG or MetaCyc, so a group may be only a fragment of its pathway.

reaction | equation | compartment | EC | gene rule | PMID
GTP 7,8-8,9-dihydrolase | H2O + GTP → Formamidopyrimidine nucleoside triphosphate | cytosol | 3.5.4.16 | peg_1272 or peg_1015 or peg_912 | -
Formamidopyrimidine nucleoside triphosphate 7,8-8,9-dihydrolase | H2O + Formamidopyrimidine nucleoside triphosphate ⇌ Formate + 2,5-Diaminopyrimidine nucleoside triphosphate + H+ | cytosol | 3.5.4.16 | peg_1272 or peg_1015 or peg_912 | -
GTP 7,8-8,9-dihydrolase | 2,5-Diaminopyrimidine nucleoside triphosphate ⇌ 2,5-Diamino-6-(5'-triphosphoryl-3',4'-trihydroxy-2'-oxopentyl)- amino-4-oxopyrimidine | cytosol | 3.5.4.16 | peg_1272 or peg_1015 or peg_912 | -
2-Amino-4-hydroxy-6-(erythro-1,2,3-trihydroxypropyl) | 2,5-Diamino-6-(5'-triphosphoryl-3',4'-trihydroxy-2'-oxopentyl)- amino-4-oxopyrimidine → H2O + 7,8-Dihydroneopterin 3'-triphosphate | cytosol | 3.5.4.16 | peg_1272 or peg_1015 or peg_912 | -
2-Amino-4-hydroxy-6-(erythro-1,2,3-trihydroxypropyl) | 7,8-Dihydroneopterin 3'-triphosphate ⇌ Triphosphate + 6-Pyruvoyltetrahydropterin + H+ | cytosol | 4.2.3.12 | peg_1325 or peg_913 | -
6-Lactoyl-5,6,7,8-tetrahydropterin:NADP+ 2'-oxidoreductase | NADP + 6-Lactoyl-5,6,7,8-tetrahydropterin ⇌ 6-Pyruvoyltetrahydropterin + H+ + NADPH | cytosol | 1.1.1.153, 1.1.1.220 | peg_2104 | -
2-Amino-4-hydroxy-6-(erythro-1,2,3-trihydroxypropyl) | 3 H2O + 7,8-Dihydroneopterin 3'-triphosphate → Dihydroneopterin + 3 H+ + 3 Phosphate | cytosol | 3.1.3.1 | peg_708 | -
2-Amino-4-hydroxy-6-(D-erythro-1,2,3-trihydroxypropyl)-7,8- | Dihydroneopterin ⇌ Glycolaldehyde + 6-hydroxymethyl dihydropterin | cytosol | 4.1.2.25 | peg_724 | -
ATP:2-amino-4-hydroxy-6-hydroxymethyl-7,8-dihydropteridine | 6-hydroxymethyl dihydropterin + ATP ⇌ AMP + 2-Amino-4-hydroxy-6-hydroxymethyl-7-8-dihydropteridinediphosphate | cytosol | 2.7.6.3 | peg_2369 | -
2-Amino-4-hydroxy-6-hydroxymethyl-7,8-dihydropteridine- | 2-Amino-4-hydroxy-6-hydroxymethyl-7-8-dihydropteridinediphosphate + ABEE → Dihydropteroate + PPi | cytosol | 2.5.1.15 | peg_3076 | -
7,8-dihydropteroate:L-glutamate ligase (ADP-forming) | Dihydropteroate + L-Glutamate + ATP → Dihydrofolate + H+ + ADP + Phosphate | cytosol | 6.3.2.12, 6.3.2.17 | peg_1466 | -
2-Amino-4-hydroxy-6-hydroxymethyl-7,8-dihydropteridine:4- | 6-hydroxymethyl dihydropterin + ABEE ⇌ H2O + Dihydropteroate | cytosol | 2.5.1.15 | peg_3076 | -
chorismate:L-glutamine aminotransferase | L-Glutamine + Chorismate ⇌ L-Glutamate + ADC | cytosol | 2.6.1.85 | peg_3139 or peg_1725 | -
Tetrahydrofolate:L-glutamate gamma-ligase (ADP-forming) | L-Glutamate + ATP + Tetrahydrofolate → H+ + ADP + Phosphate + THF-L-glutamate | cytosol | 6.3.2.17 | peg_1466 | -
4-amino-4-deoxychorismate pyruvate-lyase | ADC → Pyruvate + H+ + ABEE | cytosol | 4.1.3.38 | peg_1242 | -
Tetrahydrobiopterin:NADP+ oxidoreductase | NADP + Tetrahydrobiopterin ⇌ 6-Lactoyl-5,6,7,8-tetrahydropterin + H+ + NADPH | cytosol | 1.1.1.153 | peg_2104 | -